Riboflavin metabolism in Buchnera aphidicola str. APS (Acyrthosiphon pisum)
Subsystem of No description (dengxiao01/model_contorl), a genome-scale metabolic model of Buchnera aphidicola str. APS (Acyrthosiphon pisum). It holds 5 reactions and 4 genes.
The model file names no subsystems; reactions are grouped by the subsystem or pathway that their identifiers have in BiGG, VMH, KEGG or MetaCyc, so a group may be only a fragment of its pathway.

1. mnxr188167, EC 3.5.4.25
   GTP + 3 H2O <-> 2,5-diamino-6-hydroxy-4-(5-phosphoribosylamino)-pyrimidine + diphosphate + 2 H(+) + formate  (generic compartment 1)
   Genes: ribA;BU271

2. mnxr189560, EC 3.5.4.26
   2,5-diamino-6-hydroxy-4-(5-phosphoribosylamino)-pyrimidine + H(+) + H2O <-> 5-amino-6-(5-phospho-D-ribosylamino)uracil + NH4(+)  (generic compartment 1)
   Genes: ribD1;BU461

3. mnxr192030, EC 2.5.1.9
   2 6,7-dimethyl-8-(1-D-ribityl)lumazine + H(+) <-> riboflavin + 5-amino-6-(D-ribitylamino)uracil  (generic compartment 1)
   Genes: ribE;BU112

4. mnxr192610, EC 2.7.1.26
   FMN + H(+) + ADP <-> riboflavin + ATP  (generic compartment 1)
   Genes: ribF;BU150

5. mnxr192639, EC 2.7.7.2
   FMN + H(+) + ATP <-> FAD + diphosphate  (generic compartment 1)
   Genes: ribF;BU150